B_longum_NCC2705 (cumbof/muODE): methylaspartate cycle
Organism: an organism or community that the file does not name
28 reactions and 10 genes.

1. L-Glutamate:NAD+ oxidoreductase (deaminating) (rxn00182_c0), EC 1.4.1.3
   H2O + NAD + L-Glutamate ⇌ H+ + NADH + 2-Oxoglutarate + NH3  (cytosol)
   Genes: NC_004307_2_1340
   KEGG R00243; MetaNetX MNXR100085

2. acetyl-CoA:oxaloacetate C-acetyltransferase (thioester-hydrolysing) (rxn00256_c0), EC 2.3.3.3, 2.3.3.16, 2.3.3.1
   H2O + Acetyl-CoA + Oxaloacetate → H+ + CoA + Citrate  (cytosol)
   Genes: NC_004307_2_1752
   KEGG R00351; MetaNetX MNXR96920

3. citrate hydroxymutase (rxn00973_c0), EC 4.2.1.3
   Citrate ⇌ Isocitrate  (cytosol)
   Genes: NC_004307_2_240
   KEGG R01324; MetaNetX MNXR95384

4. Isocitrate:NADP+ oxidoreductase (decarboxylating) (rxn00198_c0), EC 1.1.1.42
   NADP + Isocitrate → CO2 + NADPH + 2-Oxoglutarate  (cytosol)
   Genes: NC_004307_2_358
   KEGG R00267; MetaNetX MNXR100781

5. Isocitrate:NADP+ oxidoreductase (decarboxylating) (rxn01387_c0), EC 1.1.1.42
   NADP + Isocitrate ⇌ H+ + NADPH + Oxalosuccinate  (cytosol)
   Genes: NC_004307_2_358
   KEGG R01899; MetaNetX MNXR105340

6. oxalosuccinate carboxy-lyase (2-oxoglutarate-forming) (rxn00199_c0), EC 1.1.1.42
   H+ + Oxalosuccinate → CO2 + 2-Oxoglutarate  (cytosol)
   Genes: NC_004307_2_358
   KEGG R00268; MetaNetX MNXR105305

7. Isocitrate:NADP+ oxidoreductase (rxn15278_c0), EC 1.1.1.42
   NADP + D-threo-Isocitric acid ⇌ H+ + NADPH + Oxalosuccinate  (cytosol)
   Genes: NC_004307_2_358

8. Isocitrate:NADP+ oxidoreductase (rxn15279_c0), EC 1.1.1.42
   NADP + D-erythro-Isocitric acid ⇌ H+ + NADPH + Oxalosuccinate  (cytosol)
   Genes: NC_004307_2_358

9. isocitrate hydro-lyase (cis-aconitate-forming) (rxn01388_c0), EC 4.2.1.3
   Isocitrate ⇌ H2O + cis-Aconitate  (cytosol)
   Genes: NC_004307_2_240
   KEGG R01900; MetaNetX MNXR95387

10. citrate hydro-lyase (cis-aconitate-forming) (rxn00974_c0), EC 4.2.1.3
   Citrate ⇌ H2O + cis-Aconitate  (cytosol)
   Genes: NC_004307_2_240
   KEGG R01325; MetaNetX MNXR95386

11. isocitrate hydro-lyase (cis-aconitate-forming) (rxn15280_c0), EC 4.2.1.3
   D-threo-Isocitric acid ⇌ H2O + cis-Aconitate  (cytosol)
   Genes: NC_004307_2_240

12. isocitrate hydro-lyase (cis-aconitate-forming) (rxn15281_c0), EC 4.2.1.3
   D-erythro-Isocitric acid ⇌ H2O + cis-Aconitate  (cytosol)
   Genes: NC_004307_2_240

13. citrate hydroxymutase (rxn15171_c0), EC 4.2.1.3
   Citrate ⇌ D-threo-Isocitric acid  (cytosol)
   Genes: NC_004307_2_240

14. Isocitrate:NADP+ oxidoreductase (decarboxylating) (rxn15022_c0), EC 1.1.1.42
   NADP + D-threo-Isocitric acid → CO2 + NADPH + 2-Oxoglutarate  (cytosol)
   Genes: NC_004307_2_358

15. citrate hydroxymutase (rxn15172_c0), EC 4.2.1.3
   Citrate ⇌ D-erythro-Isocitric acid  (cytosol)
   Genes: NC_004307_2_240

16. Isocitrate:NADP+ oxidoreductase (decarboxylating) (rxn15023_c0), EC 1.1.1.42
   NADP + D-erythro-Isocitric acid → CO2 + NADPH + 2-Oxoglutarate  (cytosol)
   Genes: NC_004307_2_358

17. (S)-malate hydro-lyase (fumarate-forming) (rxn00799_c0), EC 4.2.1.2
   L-Malate ⇌ H2O + Fumarate  (cytosol)
   Genes: NC_004307_2_1061
   KEGG R01082; MetaNetX MNXR99705

18. fumarate reductase (rxn08527_c0), EC 1.3.5.1
   Fumarate + Menaquinol 8 → Succinate + Menaquinone 8  (cytosol)
   Genes: NC_004307_2_220 or NC_004307_2_630

19. Succinate:CoA ligase (ADP-forming) (rxn00285_c0), EC 6.2.1.5
   ATP + CoA + Succinate ⇌ ADP + Phosphate + Succinyl-CoA  (cytosol)
   Genes: NC_004307_2_417 and NC_004307_2_418
   KEGG R00405; MetaNetX MNXR104635

20. fumarate reductase complex (i.e. FRD, involved in anaerobic respiration, repressed in aerobic respiration) (rxn09272_c0), EC 1.3.5.1
   Succinate + Ubiquinone-8 → Fumarate + Ubiquinol-8  (cytosol)
   Genes: NC_004307_2_220 or NC_004307_2_630

21. fumarate reductase (rxn08528_c0), EC 1.3.5.1
   Fumarate + 2-Demethylmenaquinol 8 → Succinate + 2-Demethylmenaquinone 8  (cytosol)
   Genes: NC_004307_2_220 or NC_004307_2_630

22. Succinic dehydrogenase (rxn09417_c0), EC 1.3.5.1
   Succinate + Ubiquinone-6 → Fumarate + Ubiquinol-6  (cytosol)
   Genes: NC_004307_2_220 or NC_004307_2_630

23. fumarate reductase (rxn10619_c0), EC 1.3.5.1
   Fumarate + Menaquinol6 → Succinate + Menaquinone6  (cytosol)
   Genes: NC_004307_2_220 or NC_004307_2_630

24. succinate dehydrogenase (menaquinol 7:0 proton) (rxn13706_c0), EC 1.3.5.1
   Fumarate [cytosol] + mql7 [extracellular space] ⇌ Succinate [cytosol] + Menaquinone 7 [extracellular space]
   Genes: NC_004307_2_220 or NC_004307_2_630

25. succinate dehydrogenase (methylmenaquinol 7: 0proton) (rxn13707_c0), EC 1.3.5.1
   Fumarate [cytosol] + methymenaquinol 7 [extracellular space] → Succinate [cytosol] + methylmenaquinone 7 [extracellular space]
   Genes: NC_004307_2_220 or NC_004307_2_630

26. Propanoyl-CoA:carbon-dioxide ligase (ADP-forming) (rxn01355_c0), EC 6.4.1.3
   ATP + H2CO3 + Propionyl-CoA → H+ + ADP + Phosphate + D-methylmalonyl-CoA  (cytosol)
   Genes: NC_004307_2_1555
   KEGG R01859; MetaNetX MNXR103100

27. Itaconate:CoA ligase (ADP-forming) (rxn01731_c0), EC 6.2.1.5
   H+ + ATP + CoA + Itaconate ⇌ ADP + Phosphate + Itaconyl-CoA  (cytosol)
   Genes: NC_004307_2_417 and NC_004307_2_418
   KEGG R02404; MetaNetX MNXR100884

28. butanoyl-CoA:carbon-dioxide ligase (ADP-forming) (rxn14157_c0), EC 6.4.1.3
   4 H+ + ATP + H2CO3 + Butyryl-CoA → ADP + Phosphate + Ethylmalonyl-CoA  (cytosol)
   Genes: NC_004307_2_1555
   KEGG R08924; MetaNetX MNXR112415